One subsystem of EMBL GEMs Mycobacterium diernhoferi Bard, a genome-scale metabolic model of Mycobacterium diernhoferi Bard: 9 reactions and 11 genes.
The model file names no subsystems; reactions are grouped by the subsystem or pathway that their identifiers have in BiGG, VMH, KEGG or MetaCyc, so a group may be only a fragment of its pathway.

1. D-serine dehydrogenase
   NADP+ + D-Serine <-> 2-Aminomalonate semialdehyde + H+ + NADPH  (cytosol)
   Genes: WP_073857148.1

2. L-serine dehydrogenase, EC 1.1.1.276
   NADP+ + L-Serine <-> 2-Aminomalonate semialdehyde + H+ + NADPH  (cytosol)
   Genes: WP_073855415.1 or WP_073857148.1

3. Glycerate kinase, EC 2.7.1.31
   ATP + (R)-Glycerate -> D-Glycerate 2-phosphate + ADP + H+  (cytosol)
   Genes: WP_073854583.1 or WP_073857561.1

4. Phosphoglycerate dehydrogenase, EC 1.1.1.95
   3-Phospho-D-glycerate + NAD+ -> 3-Phosphohydroxypyruvate + H+ + NADH  (cytosol)
   Genes: WP_073855972.1

5. Phosphoserine transaminase, EC 2.6.1.52
   3-Phosphohydroxypyruvate + L-Glutamate -> 2-Oxoglutarate + O-Phospho-L-serine  (cytosol)
   Genes: WP_073858987.1

6. Phosphoserine phosphatase (L-serine), EC 3.1.3.3
   H2O + O-Phospho-L-serine -> Phosphate + L-Serine  (cytosol)
   Genes: WP_073856189.1 or WP_073857125.1

7. Glycine hydroxymethyltransferase, reversible, EC 2.1.2.1
   L-Serine + 5,6,7,8-Tetrahydrofolate <-> Glycine + H2O + 5,10-Methylenetetrahydrofolate  (cytosol)
   Genes: WP_073857958.1

8. L-serine deaminase, EC 4.3.1.19
   L-Serine -> Ammonium + Pyruvate  (cytosol)
   Genes: WP_073858666.1

9. L-threonine dehydrogenase, EC 1.1.1.103
   NAD+ + L-Threonine -> L-2-Amino-3-oxobutanoate + H+ + NADH  (cytosol)
   Genes: WP_073858749.1

Subsystem: Glycine and Serine Metabolism